# Carotenoid biosynthesis - Bacillus subtilis subsp. subtilis RO-NN-1
KEGG pathway bsr00906
Organism: Bacillus subtilis subsp. subtilis RO-NN-1 (Prokaryotes > Bacteria > Bacilli > Bacillus)
Derived from the reference map by orthology, which does not show that the pathway is active here.
Class: Metabolism > Metabolism of terpenoids and polyketides

Reactions:
* Geranylgeranyl diphosphate => Prephytoene diphosphate. 2 Geranylgeranyl diphosphate <=> Diphosphate + Prephytoene diphosphate (R02065, EC 2.5.1.32). Catalysed by 15-cis-phytoene synthase: I33_1216.
* Prephytoene diphosphate => 15-cis-Phytoene. Prephytoene diphosphate <=> Diphosphate + 15-cis-Phytoene (R04218, EC 2.5.1.32). Catalysed by 15-cis-phytoene synthase: I33_1216.
* Prephytoene diphosphate => 15-cis-Phytoene. Prephytoene diphosphate <=> all-trans-Phytoene + Diphosphate (R07270, EC 2.5.1.32). Catalysed by 15-cis-phytoene synthase: I33_1216.

Compounds on the reference map, across all species:
Geranylgeranyl diphosphate; trans,trans-Farnesyl diphosphate; beta-Carotene; Prephytoene diphosphate; Presqualene diphosphate; all-trans-Phytoene; all-trans-Phytofluene; 15-cis-Phytoene; all-trans-zeta-Carotene; all-trans-Neurosporene; Lycopene; alpha-Carotene; beta-Zeacarotene; gamma-Carotene; Abscisate; Zeaxanthin; Antheraxanthin; Astaxanthin; Canthaxanthin; Capsanthin; Capsorubin; delta-Carotene; Zeinoxanthin; beta-Cryptoxanthin; Echinenone; Lutein; Neoxanthin; Neurosporaxanthin; Torulene; Violaxanthin; Strigol; Phaseic acid; 9'-cis-Neoxanthin; 9-cis-Violaxanthin; Xanthoxin; Xanthoxic acid; Abscisic aldehyde; Abscisic alcohol; 8'-Hydroxyabscisate; 9,9'-dicis-zeta-Carotene; 7,9,7',9'-tetracis-Lycopene; 1'-Hydroxy-gamma-carotene; 1'-Hydroxytorulene; 1'-Hydroxy-gamma-carotene glucoside; 1'-Hydroxy-gamma-carotene glucoside ester; 3,4-Dehydrolycopene; 3,4-Dehydrorhodopin; Anhydrorhodovibrin; Rhodovibrin; Hydroxyspirilloxanthin; Spirilloxanthin; 2-Ketospirilloxanthin; 2,2'-Diketospirilloxanthin; 3,4-Dihydroanhydrorhodovibrin; 3',4'-Dihydrorhodovibrin; 3,4,3',4'-Tetrahydrospirilloxanthin; Chloroxanthin; 3,4-Dihydrospheroidene; Demethylspheroidene; Spheroidene; Hydroxyspheroidene; Spheroidenone; Hydroxyspheroidenone; Chlorobactene; Hydroxychlorobactene; Hydroxychlorobactene glucoside; Hydroxychlorobactene glucoside ester; (2'S)-Deoxymyxol 2'-(2,4-di-O-methyl-alpha-L-fucoside); (3R,2'S)-Myxol 2'-(2,4-di-O-methyl-alpha-L-fucoside); (2'S)-Deoxymyxol 2'-alpha-L-fucoside; (3R,2'S)-Myxol 2'-alpha-L-fucoside; (3S,2'S)-4-Ketomyxol 2'-alpha-L-fucoside; Isorenieratene; 3'-Hydroxyechinenone; 3-Hydroxyechinenone; Phoenicoxanthin; Adonixanthin; Zeaxanthin diglucoside; Abscisic acid glucose ester; Dihydrophaseic acid; alpha-Cryptoxanthin; Thermocryptoxanthin; Thermozeaxanthin; Thermobiszeaxanthin; 4,4'-Diapophytoene; 4,4'-Diaponeurosporene; 4,4'-Diaponeurosporenic acid; Glucosyl-4,4'-diaponeurosporenoate; Staphyloxanthin; Rhodopinal; Rhodopinal glucoside; (2S,2'S)-Oscillol; (2S,2'S)-Oscillol 2,2'-di(alpha-L-fucoside); epsilon-Carotene; R.g.-Keto I; R.g.-Keto III; Thiothece-474; Okenone; Caloxanthin; Nostoxanthin; 7,8-Dihydro-beta-carotene; beta-Isorenieratene; Astaxanthin diester; Strigolactone ABC-rings; 5-Deoxystrigol; 7,9,9'-tricis-Neurosporene; 9,15,9'-tricis-zeta-Carotene; 15,9'-dicis-Phytofluene; 1-Hydroxy-1,2-dihydrolycopene; 4,4'-Diapolycopene; 4,4'-Diapolycopenedial; 4,4'-Diaponeurosporen-4-al; 4'-Apo-beta,psi-caroten-4'-al; 9-cis-beta-Carotene; 9-cis-10'-Apo-beta-carotenal; Carlactone; 4,4'-Diapolycopene-4,4'-dioate; Dihydroisopentenyldehydrorhodopin; Isopentenyldehydrorhodopin; Dihydrobisanhydrobacterioruberin; 1'-Hydroxy-1',2'-dihydro-beta,psi-caroten-4'-one; Bisanhydrobacterioruberin; Monoanhydrobacterioruberin; Bacterioruberin; Sorgomol; (11R)-Carlactonoic acid; (11R)-Methyl carlactonoate; (11R)-Hydroxymethyl carlactonoate

Related pathways:
* Terpenoid backbone biosynthesis
